One subsystem of AGORA2 Escherichia coli KTE107, a genome-scale metabolic model of Escherichia coli KTE107, version 2.01: 15 reactions and 30 genes.

- N-acetylneuraminate -> N-acetyl-D-mannosamine + Pyruvate in the cytosol. N-Acetylneuraminate lyase (EC 4.1.3.3), encoded by (A1WS_RS04945 or WP_000224714.1) or (A1WS_RS04945 or WP_000224714.1).
- N-acetyl-D-mannosamine + ATP -> N-acetyl-D-mannosamine 6-phosphate(2-) + ADP + H+ in the cytosol. N-Acetyl-D-Mannosamine Kinase (EC 2.7.1.60), encoded by WP_000209020.1 or A1WS_RS04960.
- N-acetyl-D-mannosamine 6-phosphate(2-) <-> N-acetyl-D-glucosamine 6-phosphate(2-) in the cytosol. N-acetylmannosamine 6-phosphate epimerase (EC 5.1.3.9), encoded by WP_016246355.1 or A1WS_RS04955.
- N-acetyl-D-glucosamine 6-phosphate(2-) <-> N-Acetyl-D-glucosamine 1-phosphate in the cytosol. Phosphoacetylglucosamine Mutase (EC 5.4.2.3), encoded by A1WS_RS22165 or WP_016246367.1 or WP_000816471.1.
- N-Acetyl-D-glucosamine 1-phosphate + H+ + UTP -> Diphosphate + UDP-N-acetyl-alpha-D-glucosamine(2-) in the cytosol. UDP-N-Acetylglucosamine Diphosphorylase (EC 2.7.7.23), encoded by 1182703.3.4537_5_4.peg.
- UDP-N-acetyl-alpha-D-glucosamine(2-) <-> UDP-N-acetyl-D-mannosamine in the cytosol. UDP-N-acetylglucosamine 2-epimerase (EC 5.1.3.14), encoded by WP_000866670.1 or A1WS_RS02235.
- H2O + 2 NAD+ + UDP-N-acetyl-D-mannosamine -> 3 H+ + 2 NADH + UDP-N-acetyl-D-mannosaminouronate in the cytosol. UDP-N-acetyl-D-mannosamine oxidoreductase (EC 1.1.1.336), encoded by A1WS_RS02230 or WP_016246430.1.
- H2O + UDP-N-acetyl-alpha-D-glucosamine(2-) <-> N-acetyl-D-mannosamine + H+ + UDP in the cytosol. UDP-N-acetyl-D-glucosamine 2-epimerase (Hydrolysis) (EC 3.2.1.183, 5.1.3.14, 5.1.3.7), encoded by A1WS_RS02235 or WP_000866670.1.
- UDP-N-acetyl-alpha-D-glucosamine(2-) <-> UDP-N-acetyl-D-galactosamine(2-) in the cytosol. UDP-N-Acetylglucosamine 4-Epimerase (EC 5.1.3.7), encoded by (A1WS_RS18025 or WP_016246086.1) or (A1WS_RS11225 or WP_001265438.1 or A1WS_RS18025).
- (R)-3-Hydroxytetradecanoyl-[acyl-carrier protein] + UDP-N-acetyl-alpha-D-glucosamine(2-) <-> acyl carrier protein + UDP-3-O-(3-hydroxytetradecanoyl)-N-acetylglucosamine in the cytosol. UDP-N-acetylglucosamine acyltransferase (EC 2.3.1.129), encoded by WP_000565966.1 or A1WS_RS21130.
- Phosphoenolpyruvate + UDP-N-acetyl-alpha-D-glucosamine(2-) <-> phosphate + UDP-N-acetyl-3-O-(1-carboxyvinyl)-D-glucosamine in the cytosol. UDP-N-acetylglucosamine 1-carboxyvinyltransferase (EC 2.5.1.7), encoded by A1WS_RS05100 or WP_000357259.1.
- N-acetyl-D-glucosamine 6-phosphate(2-) + H2O -> Acetate + D-Glucosamine 6-phosphate in the cytosol. N-Acetylglucosamine-6-Phosphate Deacetylase (EC 3.5.1.25), encoded by WP_000271163.1 or WP_016246347.1 or A1WS_RS18395.
- D-Glucosamine 6-phosphate + H2O -> D-Fructose 6-phosphate + Ammonium in the cytosol. Glucosamine-6-Phosphate Deaminase (EC 3.5.99.6), encoded by WP_000766900.1 or WP_001237072.1 or A1WS_RS18390 or WP_016246348.1.
- D-Fructose 6-phosphate + L-glutamine -> D-Glucosamine 6-phosphate + L-glutamate in the cytosol. Glutamine-Fructose-6-Phosphate Transaminase (EC 2.6.1.16), encoded by 1182703.3.4536.peg.
- UDP-glucosamine <-> UDP-galactosamine in the cytosol. UDPglucosamine 4-epimerase, encoded by A1WS_RS18025 or WP_001265438.1 or A1WS_RS11225.

Genes: A1WS_RS22165, WP_016246367.1, WP_000816471.1, A1WS_RS04945, WP_000224714.1, WP_000271163.1, WP_016246347.1, A1WS_RS18395, WP_016246355.1, A1WS_RS04955, WP_000209020.1, A1WS_RS04960, A1WS_RS18025, WP_001265438.1, A1WS_RS11225, WP_000766900.1, WP_001237072.1, A1WS_RS18390, WP_016246348.1, 1182703.3.4536.peg, A1WS_RS02230, WP_016246430.1, WP_000866670.1, A1WS_RS02235, WP_016246086.1, WP_000565966.1, A1WS_RS21130, A1WS_RS05100, WP_000357259.1, 1182703.3.4537_5_4.peg

Subsystem: Aminosugar metabolism